AGORA2 Campylobacter coli 2680: Reactions with no subsystem
Organism: Campylobacter coli 2680
21 reactions and 8 genes.

reaction | equation | compartment | EC | gene rule | PMID
ATP synthase (four protons for one ATP), periplasmatic | ADP [cytosol] + 4 H+ [periplasm] + phosphate [cytosol] -> ATP [cytosol] + H2O [cytosol] + 3 H+ [cytosol] | several | - | - | -
cytochrome oxidase bd (ubiquinol-8: 2 protons), periplasmatic | 2 H+ [cytosol] + 0.5 O2 [cytosol] + Ubiquinol-8 [cytosol] -> H2O [cytosol] + 2 H+ [periplasm] + Ubiquinone-8 [cytosol] | several | - | - | -
flavin reductase (NAD) | H+ + NADH + Riboflavin -> NAD+ + Reduced riboflavin | cytosol | 1.5.1.36, 1.5.1.41 | CCO111_RS04775 | -
hydrogenase (ubiquinone-8: 2 protons), periplasmatic | Hydrogen [cytosol] + 2 H+ [cytosol] + Ubiquinone-8 [cytosol] -> 2 H+ [periplasm] + Ubiquinol-8 [cytosol] | several | - | - | -
NADH dehydrogenase (ubiquinone-8 & 3.5 protons), periplasmatic | 4.5 H+ [cytosol] + NADH [cytosol] + Ubiquinone-8 [cytosol] -> 3.5 H+ [periplasm] + NAD+ [cytosol] + Ubiquinol-8 [cytosol] | several | - | - | -
Respiratory nitrate reductase, periplasmic (Ubiquinol), periplasmatic | Nitrate [periplasm] + Ubiquinol-8 [cytosol] -> H2O [periplasm] + Nitrite [periplasm] + Ubiquinone-8 [cytosol] | several | - | - | -
Ammonia-forming cytochrome c nitrite reductase, periplasmic (Menaquinol), periplasmatic | 2 H+ [periplasm] + 3 Menaquinol 8 [cytosol] + Nitrite [periplasm] -> 2 H2O [periplasm] + 3 Menaquinone 8 [cytosol] + Ammonium [periplasm] | several | - | - | -
Hydrogenase (menaquinone8: 2 protons), periplasmatic | Hydrogen [cytosol] + 2 H+ [cytosol] + Menaquinone 8 [cytosol] -> 2 H+ [periplasm] + Menaquinol 8 [cytosol] | several | - | - | -
Cytochrome oxidase, proton pump (Menaquinol), periplasmatic | 4 H+ [cytosol] + Menaquinol 8 [cytosol] + 0.5 O2 [cytosol] -> H2O [cytosol] + 4 H+ [periplasm] + Menaquinone 8 [cytosol] | several | - | - | -
bio1 | 0.0030965 10-Formyltetrahydrofolate + 0.0030965 2-Demethylmenaquinone 8 + 0.0030965 5-Methyltetrahydrofolate + 0.0030965 acyl carrier protein + 0.025011 Peptidoglycan polymer (n subunits) + 0.0030965 Adenosylcobalamin + 0.42793 L-alanine + 0.0030965 S-Adenosyl-L-methionine + 0.2467 L-arginine + 0.20083 L-asparagine + 0.20083 L-aspartate + 40.1102 ATP + 0.0030965 calcium(2+) + 0.0030965 Chloride + 0.010648 cardiolipin (tetraoctadecanoyl, n-C18:0) + 0.010648 cardiolipin (14-methyl-hexadecanoyl, anteiso-C17) + 0.010648 cardiolipin (15-methyl-hexadecanoyl, iso-C17) + 0.0030965 CoA + 0.0030965 Co2+ + 0.025011 core oligosaccharide lipid A + 0.084104 CTP + 0.0030965 Cu2+ + 0.076147 L-cysteine + 0.022017 dATP + 0.010031 dCTP + 0.010031 dGTP + DNA replication + 0.02504 dTDP-L-rhamnose + 0.022017 dTTP + 0.0030965 FAD + 0.0030965 Fe2+ + 0.0030965 Fe3+ + 0.21909 L-glutamine + 0.21909 L-glutamate + 0.50987 Glycine + 0.0030965 Reduced glutathione + 0.13541 GTP + 35.5403 H2O + 0.079264 L-histidine + 0.2418 L-isoleucine + 0.0030965 potassium + 0.02504 KDO(2)-lipid IV(A) with laurate + 0.37539 L-leucine + 0.28544 L-lysine + 0.1278 L-methionine + 0.0030965 magnesium + 0.0030965 Mn2+ + 0.0030965 Menaquinone 8 + 0.0030965 NAD+ + 0.0030965 NADP+ + 0.010648 phosphatidylethanolamine (dioctadecanoyl, n-C18:0) + 0.010648 Phosphatidylethanolamine (14-methyl-hexadecanoyl, anteiso-C17) + 0.010648 Phosphatidylethanolamine (15-methyl-hexadecanoyl, iso-C17) + 0.010648 Phosphatidylglycerol (dioctadecanoyl, n-C18:0) + 0.010648 Phosphatidylglycerol (14-methyl-hexadecanoyl, anteiso-C17) + 0.010648 Phosphatidylglycerol (15-methyl-hexadecanoyl, iso-C17) + 0.15452 L-phenylalanine + 0.0030965 Protoheme + 0.18435 L-proline + Protein biosynthesis + 0.0030965 Putrescine + 0.0030965 Pyridoxal 5-phosphate + 0.0030965 Ubiquinone-8 + 0.0030965 Riboflavin + RNA transcription + 0.17946 L-serine + 0.0030965 Siroheme + 0.0030965 sulfate + 0.0030965 Spermidine + 0.0030965 5,6,7,8-Tetrahydrofolate + 0.0030965 Thiamine diphosphate + 0.21107 L-threonine + 0.047202 L-tryptophan + 0.12068 L-tyrosine + 0.025011 Undecaprenyl diphosphate + 0.090832 UTP + 0.35223 L-valine + 0.0030965 Zinc -> 0.025011 Peptidoglycan polymer (n-1 subunits) + 40 ADP + 0.0030965 apoprotein + Produced biomass + 0.0030965 Cobinamide + 0.0030965 5,6-Dimethylbenzimidazole + 40 H+ + 39.9969 phosphate + 0.48461 Diphosphate | cytosol | - | - | -
cytochrome oxidase bd (menaquinol-8: 2 protons), periplasmatic | 2 H+ [cytosol] + Menaquinol 8 [cytosol] + 0.5 O2 [cytosol] -> H2O [cytosol] + 2 H+ [periplasm] + Menaquinone 8 [cytosol] | several | - | - | -
Dimethyl sulfoxide reductase (Menaquinol), periplasmatic | Dimethyl sulfoxide [periplasm] + Menaquinol 8 [cytosol] -> Dimethyl sulfide [periplasm] + H2O [periplasm] + Menaquinone 8 [cytosol] | several | - | - | -
Respiratory nitrate reductase, periplasmic (Menaquinol), periplasmatic | Menaquinol 8 [cytosol] + Nitrate [periplasm] -> H2O [periplasm] + Menaquinone 8 [cytosol] + Nitrite [periplasm] | several | - | - | -
Ammonia-forming cytochrome c nitrite reductase, periplasmic (Ubiquinol), periplasmatic | 2 H+ [periplasm] + Nitrite [periplasm] + 3 Ubiquinol-8 [cytosol] -> 2 H2O [periplasm] + Ammonium [periplasm] + 3 Ubiquinone-8 [cytosol] | several | - | - | -
Trimethylamine N-oxide reductase menaquinol 8 (extracellular) irreversible, periplasmatic | H+ [periplasm] + Menaquinol 8 [cytosol] + Trimethylamine N-oxide [periplasm] -> H2O [periplasm] + Menaquinone 8 [cytosol] + trimethylamine [periplasm] | several | - | - | -
Trimethylamine N-oxide reductase demethylmenaquinol 8 (extracellular), periplasmatic | 2-Demethylmenaquinol 8 [cytosol] + H+ [periplasm] + Trimethylamine N-oxide [periplasm] <-> 2-Demethylmenaquinone 8 [cytosol] + H2O [periplasm] + trimethylamine [periplasm] | several | - | - | -
Hydrogenase (Demethylmenaquinone-8: 2 protons) | 2-Demethylmenaquinone 8 + Hydrogen -> 2-Demethylmenaquinol 8 | cytosol | 1.12.99.6 | unknown gene and CCO111_RS02975 | -
Dimethyl sulfoxide reductase (2-demethylmenaquinone), periplasmatic | 2-Demethylmenaquinol 8 [cytosol] + Dimethyl sulfoxide [periplasm] -> 2-Demethylmenaquinone 8 [cytosol] + Dimethyl sulfide [periplasm] + H2O [periplasm] | several | - | - | -
sn-glycerol 3-phosphate:quinone oxidoreductase | Glycerol 3-phosphate + Chinone <-> Dihydroxyacetone phosphate + Hydroquinone | cytosol | - | FOC43_RS01685 | -
cytochrome-c oxidase (2 protons) | 2 Ferrocytochrome C + 2 H+ + 0.5 O2 -> 2 Ferricytochrome c + H2O | cytosol | 1.9.3.1 | CCO111_RS03975 or CCO111_RS03980 or CCO111_RS03985 or CCO111_RS03990 | -
Cytochrome c nitrite reductase | 6 Ferricytochrome c + 2 H2O + Ammonium <-> 6 Ferrocytochrome C + 8 H+ + Nitrite | cytosol | 1.7.2.2 | CCO111_RS03160 | -

Genes: CCO111_RS03975, CCO111_RS03980, CCO111_RS03985, CCO111_RS03990, CCO111_RS04775, CCO111_RS02975, CCO111_RS03160, FOC43_RS01685